A KEGG organism pathway
Organism: Methanothermobacter sp. MT-2 (Prokaryotes > Archaea > Methanobacteriota > Methanothermobacter)
The steps and any description are KEGG's general ones. This genome's genes are matched to them by orthology.

## Genes
* METMT2_0581: predicted phospho-N-acetylmuramoyl-pentapeptide-transferase [K01000; EC 2.7.8.13]
* METMT2_1483: MurG-related protein [K02563; EC 2.4.1.227]

The pathway described above: Vancomycin resistance - Methanothermobacter sp. MT-2
KEGG pathway metz01502
Class: Human Diseases > Drug resistance: antimicrobial
